A KEGG organism pathway
Organism: Pseudomonas putida BIRD-1 (Prokaryotes > Bacteria > other Gammaproteobacteria > Pseudomonas)
The steps and any description are KEGG's general ones. This genome's genes are matched to them by orthology.

[Reactions]
- Vanillate => 3,4-Dihydroxybenzoate. Vanillate + Oxygen + NADH + H+ <=> 3,4-Dihydroxybenzoate + NAD+ + H2O + Formaldehyde (R05274, EC 1.14.13.82). Catalysed by vanillate monooxygenase: PPUBIRD1_2026; vanillate monooxygenase ferredoxin subunit: PPUBIRD1_2025.
- Phenol => 4-Hydroxybenzoate. 4-Hydroxybenzoate <=> Phenol + CO2 (R01238, EC 4.1.1.61). Catalysed by flavin prenyltransferase: ubiD (PPUBIRD1_0597).
- Crotonoyl-CoA => (S)-3-Hydroxybutanoyl-CoA. (S)-3-Hydroxybutanoyl-CoA <=> Crotonoyl-CoA + H2O (R03026, EC 4.2.1.17). Catalysed by enoyl-CoA hydratase: PPUBIRD1_2488, fadB_2 (PPUBIRD1_3434), PPUBIRD1_2450.
- Benzonitrile => Benzamide. Benzonitrile + H2O <=> Benzamide (R05596, EC 4.2.1.84). Catalysed by nitrile hydratase subunit alpha: PPUBIRD1_2723; nitrile hydratase subunit beta: PPUBIRD1_2724.
- Benzamide => Benzoate. Benzamide + H2O <=> Benzoate + Ammonia (R05590, EC 3.5.1.4). Catalysed by amidase: amiE (PPUBIRD1_3049), PPUBIRD1_2627, PPUBIRD1_2722, PPUBIRD1_2803.
- Gallate => (1E)-4-Oxobut-1-ene-1,2,4-tricarboxylate. Gallate + Oxygen <=> (1E)-4-Oxobut-1-ene-1,2,4-tricarboxylate (R09565, EC 1.13.11.57). Catalysed by gallate dioxygenase: PPUBIRD1_3165.

The pathway described above: Aminobenzoate degradation - Pseudomonas putida BIRD-1
KEGG pathway ppb00627
Class: Metabolism > Xenobiotics biodegradation and metabolism
